Cyanoamino acid metabolism in Solanum tuberosum
Subsystem of Solanum_tuberosum_SEED_model (dengxiao01/model_contorl), a genome-scale metabolic model of Solanum tuberosum. It holds 3 reactions and 3 genes.
The model file names no subsystems; reactions are grouped by the subsystem or pathway that their identifiers have in BiGG, VMH, KEGG or MetaCyc, so a group may be only a fragment of its pathway.

- L-Asparagine <-> H2O + L-3-Cyanoalanine in the mitochondria_0. L asparagine hydro lyase 3 cyanoalanine forming m0 (EC 4.2.1.65), encoded by PGSC0003DMT400067695.
- 2 H2O + L-3-Cyanoalanine -> NH3 + L-Aspartate in the mitochondria_0. 3-Cyano-L-alanine aminohydrolase (EC 3.5.5.4), encoded by PGSC0003DMT400067695.
- L-Cysteine + HCN <-> H+ + H2S + L-3-Cyanoalanine in the mitochondria_0. L-cysteine hydrogen-sulfide-lyase (adding HCN) (EC 4.4.1.9), encoded by PGSC0003DMT400016646 or PGSC0003DMT400000156.